One subsystem of Brevundimonas-naejangsanensis (paromita98/RECONSTRUCTION-OF-GENOME-SCALE-METABOLIC-MODEL), a genome-scale metabolic model of Brevundimonas naejangsanensis: 14 reactions and 3 genes.

1. 2-phospho-D-glycerate hydro-lyase (phosphoenolpyruvate-forming), EC 4.2.1.11
   2-Phospho-D-glycerate ⇌ H2O + Phosphoenolpyruvate  (cytosol)
   Genes: NZ_CP032707_1_2659360_2658086

2. ATP:pyruvate 2-O-phosphotransferase, EC 2.7.1.40
   H+ + ADP + Phosphoenolpyruvate → Pyruvate + ATP  (cytosol)
   Genes: NZ_CP032707_1_474819_473431

3. pyruvate ferredoxin oxidoreductase, EC 1.2.7.1, 1.2.7.2
   H+ + CO2 + Acetyl-CoA + 2 Reducedferredoxin ⇌ Pyruvate + CoA + 2 Oxidizedferredoxin  (cytosol)

4. PDH2, EC 1.2.7.1, 1.2.7.2
   2 H+ + Pyruvate + CoA + FMN → CO2 + Acetyl-CoA + FMNH2  (cytosol)

5. 2-oxobutanoate:ferredoxin 2-oxidoreductase (CoA-propionylating), EC 1.2.7.1, 1.2.7.2
   CoA + 2-Oxobutyrate + 2 Oxidizedferredoxin → H+ + CO2 + Propionyl-CoA + 2 Reducedferredoxin  (cytosol)

6. GTP:pyruvate 2-O-phosphotransferase, EC 2.7.1.40
   H+ + Phosphoenolpyruvate + GDP → Pyruvate + GTP  (cytosol)
   Genes: NZ_CP032707_1_474819_473431

7. CTP:pyruvate 2-O-phosphotransferase, EC 2.7.1.40
   H+ + Phosphoenolpyruvate + CDP → Pyruvate + CTP  (cytosol)
   Genes: NZ_CP032707_1_474819_473431

8. UTP:pyruvate 2-O-phosphotransferase, EC 2.7.1.40
   H+ + UDP + Phosphoenolpyruvate → Pyruvate + UTP  (cytosol)
   Genes: NZ_CP032707_1_474819_473431

9. ITP:pyruvate 2-O-phosphotransferase, EC 2.7.1.40
   H+ + Phosphoenolpyruvate + IDP → Pyruvate + ITP  (cytosol)
   Genes: NZ_CP032707_1_474819_473431

10. dATP:pyruvate 2-O-phosphotransferase, EC 2.7.1.40
   H+ + Phosphoenolpyruvate + dADP → Pyruvate + dATP  (cytosol)
   Genes: NZ_CP032707_1_474819_473431

11. dGTP:pyruvate 2-O-phosphotransferase, EC 2.7.1.40
   H+ + Phosphoenolpyruvate + dGDP → Pyruvate + dGTP  (cytosol)
   Genes: NZ_CP032707_1_474819_473431

12. NTP:pyruvate O2-phosphotransferase, EC 2.7.1.40
   H+ + Phosphoenolpyruvate + NDP → Pyruvate + NTP  (cytosol)
   Genes: NZ_CP032707_1_474819_473431

13. D-gluconate hydro-lyase (2-dehydro-3-deoxy-D-gluconate-forming), EC 4.2.1.140, 4.2.1.39
   GLCN → H2O + 2-keto-3-deoxygluconate  (cytosol)
   Genes: NZ_CP032707_1_1287361_1285694

14. 3-Phospho-D-erythronate hydro-lyase, EC 4.2.1.11
   3-Phospho-D-erythronate ⇌ H2O + Phosphoenol-4-deoxy-3-tetrulosonate  (cytosol)
   Genes: NZ_CP032707_1_2659360_2658086

Subsystem: Entner-Doudoroff pathway II (non-phosphorylative)